Gut microbiome atlas model msp_0193: Reactions with no subsystem (part 2 of 3)
Organism: [Clostridium] scindens 1 (metagenomic species pangenome msp_0193)
462 reactions.

152. 1-octadec-7-enoyl-sn-glycerol 3-phosphate O-acyltransferase (n-C18:1) (rxn08089), EC 2.3.1.51
   Octadecenoyl-ACP + 1-octadec-11-enoyl-sn-glycerol 3-phosphate ⇌ ACP + 1,2-dioctadec-11-enoyl-sn-glycerol 3-phosphate  (cytosol)

153. glycerol-3-phosphate acyltransferase (C14:1) (rxn08548), EC 2.3.1.15
   Glycerol-3-phosphate + Tetradecenoyl-ACP ⇌ ACP + 1-tetradec-7-enoyl-sn-glycerol 3-phosphate  (cytosol)

154. glycerol-3-phosphate acyltransferase (C18:1) (rxn08552), EC 2.3.1.15
   Glycerol-3-phosphate + Octadecenoyl-ACP ⇌ ACP + 1-octadec-11-enoyl-sn-glycerol 3-phosphate  (cytosol)

155. Lysophospholipase L1 (2-acylglycerophosphotidate, n-C18:1) (periplasm) (rxn08802), EC 3.1.1.5
   H2O + 1-octadec-11-enoyl-sn-glycerol 3-phosphate → H+ + Glycerol-3-phosphate + octadecenoate  (cytosol)

156. glycerol-3-phosphate acyltransferase (C14:0) (rxn08547), EC 2.3.1.15
   Glycerol-3-phosphate + Myristoyl-ACP → ACP + 1-tetradecanoyl-sn-glycerol 3-phosphate  (cytosol)

157. Lysophospholipase L1 (2-acylglycerophosphotidate, n-C14:0) (periplasm) (rxn08797), EC 3.1.1.5
   H2O + 1-tetradecanoyl-sn-glycerol 3-phosphate → H+ + Glycerol-3-phosphate + Myristic acid  (cytosol)

158. glycerol-3-phosphate acyltransferase (C16:0) (rxn08549), EC 2.3.1.15
   Glycerol-3-phosphate + Palmitoyl-ACP → ACP + 1-hexadecanoyl-sn-glycerol 3-phosphate  (cytosol)

159. 1-hexadecanoyl-sn-glycerol 3-phosphate O-acyltransferase (n-C16:0) (rxn08086), EC 2.3.1.51
   Palmitoyl-ACP + 1-hexadecanoyl-sn-glycerol 3-phosphate → ACP + 1,2-dihexadecanoyl-sn-glycerol 3-phosphate  (cytosol)

160. Lysophospholipase L1 (2-acylglycerophosphotidate, n-C16:0) (periplasm) (rxn08799), EC 3.1.1.5
   H2O + 1-hexadecanoyl-sn-glycerol 3-phosphate → H+ + Glycerol-3-phosphate + Palmitate  (cytosol)

161. glycerol-3-phosphate acyltransferase (C16:1) (rxn08550), EC 2.3.1.15
   Glycerol-3-phosphate + Hexadecenoyl-ACP → ACP + 1-hexadec-9-enoyl-sn-glycerol 3-phosphate  (cytosol)

162. 1-hexadec-7-enoyl-sn-glycerol 3-phosphate O-acyltransferase (n-C16:1) (rxn08087), EC 2.3.1.51
   Hexadecenoyl-ACP + 1-hexadec-9-enoyl-sn-glycerol 3-phosphate → ACP + 1,2-dihexadec-9-enoyl-sn-glycerol 3-phosphate  (cytosol)

163. Lysophospholipase L1 (2-acylglycerophosphotidate, n-C16:1) (periplasm) (rxn08800), EC 3.1.1.5
   H2O + 1-hexadec-9-enoyl-sn-glycerol 3-phosphate → H+ + Glycerol-3-phosphate + hexadecenoate  (cytosol)

164. glycerol-3-phosphate acyltransferase (C18:0) (rxn08551), EC 2.3.1.15
   Glycerol-3-phosphate + Octadecanoyl-ACP → ACP + 1-octadecanoyl-sn-glycerol 3-phosphate  (cytosol)

165. 1-octadecanoyl-sn-glycerol 3-phosphate O-acyltransferase (n-C18:0) (rxn08088), EC 2.3.1.51
   Octadecanoyl-ACP + 1-octadecanoyl-sn-glycerol 3-phosphate → ACP + 1,2-dioctadecanoyl-sn-glycerol 3-phosphate  (cytosol)

166. Lysophospholipase L1 (2-acylglycerophosphotidate, n-C18:0) (periplasm) (rxn08801), EC 3.1.1.5
   H2O + 1-octadecanoyl-sn-glycerol 3-phosphate → H+ + Glycerol-3-phosphate + ocdca  (cytosol)

167. palmitoyl-glycerol-3-phosphate O-acyltransferase (rxn10202), EC 2.3.1.15
   Glycerol-3-phosphate + Palmitoyl-CoA → CoA + 1-hexadecanoyl-sn-glycerol 3-phosphate  (cytosol)

168. palmitoyl-1-acylglycerol-3-phosphate O-acyltransferase (rxn10211), EC 2.3.1.51
   Palmitoyl-CoA + 1-hexadecanoyl-sn-glycerol 3-phosphate → CoA + 1,2-dihexadecanoyl-sn-glycerol 3-phosphate  (cytosol)

169. isoheptadecanoyl-glycerol-3-phosphate O-acyltransferase (rxn10205), EC 2.3.1.15
   Glycerol-3-phosphate + fa11coa → CoA + 1-isoheptadecanoyl-sn-glycerol 3-phosphate  (cytosol)

170. isoheptadecanoyl-1-acylglycerol-3-phosphate O-acyltransferase (rxn10214), EC 2.3.1.51
   fa11coa + 1-isoheptadecanoyl-sn-glycerol 3-phosphate → CoA + 1,2-diisoheptadecanoyl-sn-glycerol 3-phosphate  (cytosol)

171. anteisoheptadecanoyl-glycerol-3-phosphate O-acyltransferase (rxn10206), EC 2.3.1.15
   Glycerol-3-phosphate + fa12coa → CoA + 1-anteisoheptadecanoyl-sn-glycerol 3-phosphate  (cytosol)

172. anteisoheptadecanoyl-1-acylglycerol-3-phosphate O-acyltransferase (rxn10215), EC 2.3.1.51
   fa12coa + 1-anteisoheptadecanoyl-sn-glycerol 3-phosphate → CoA + 1,2-dianteisoheptadecanoyl-sn-glycerol 3-phosphate  (cytosol)

173. isotetradecanoyl-glycerol-3-phosphate O-acyltransferase (rxn10207), EC 2.3.1.15
   Glycerol-3-phosphate + fa1coa → CoA + 1-isotetradecanoyl-sn-glycerol 3-phosphate  (cytosol)

174. isotetradecanoyl-1-acylglycerol-3-phosphate O-acyltransferase (rxn10216), EC 2.3.1.51
   fa1coa + 1-isotetradecanoyl-sn-glycerol 3-phosphate → CoA + 1,2-diisotetradecanoyl-sn-glycerol 3-phosphate  (cytosol)

175. isopentadecanoyl-glycerol-3-phosphate O-acyltransferase (rxn10208), EC 2.3.1.15
   Glycerol-3-phosphate + fa3coa → CoA + 1-isopentadecanoyl-sn-glycerol 3-phosphate  (cytosol)

176. isopentadecanoyl-1-acylglycerol-3-phosphate O-acyltransferase (rxn10217), EC 2.3.1.51
   fa3coa + 1-isopentadecanoyl-sn-glycerol 3-phosphate → CoA + 1,2-diisopentadecanoyl-sn-glycerol 3-phosphate  (cytosol)

177. anteisopentadecanoyl-glycerol-3-phosphate O-acyltransferase (rxn10209), EC 2.3.1.15
   Glycerol-3-phosphate + fa4coa → CoA + 1-anteisopentadecanoyl-sn-glycerol 3-phosphate  (cytosol)

178. anteisopentadecanoyl-1-acylglycerol-3-phosphate O-acyltransferase (rxn10218), EC 2.3.1.51
   fa4coa + 1-anteisopentadecanoyl-sn-glycerol 3-phosphate → CoA + 1,2-dianteisopentadecanoyl-sn-glycerol 3-phosphate  (cytosol)

179. isohexadecanoyl-glycerol-3-phosphate O-acyltransferase (rxn10210), EC 2.3.1.15
   Glycerol-3-phosphate + fa6coa → CoA + 1-isohexadecanoyl-sn-glycerol 3-phosphate  (cytosol)

180. isohexadecanoyl-1-acylglycerol-3-phosphate O-acyltransferase (rxn10219), EC 2.3.1.51
   fa6coa + 1-isohexadecanoyl-sn-glycerol 3-phosphate → CoA + 1,2-diisohexadecanoyl-sn-glycerol 3-phosphate  (cytosol)

181. fatty-acid-CoA ligase (octadecanoate transport via vectoral Co-A coupling) (rxn08454), EC 6.2.1.3
   ATP + CoA + H+ + ocdca → PPi + AMP + strcoa  (cytosol)

182. stearoyl-1-acylglycerol-3-phosphate O-acyltransferase (rxn10213), EC 2.3.1.51
   strcoa + 1-octadecanoyl-sn-glycerol 3-phosphate → CoA + 1,2-dioctadecanoyl-sn-glycerol 3-phosphate  (cytosol)

183. fatty-acid-CoA ligase (hexadecenoate transport via vectoral Co-A coupling) (rxn08453), EC 6.2.1.3
   ATP + CoA + H+ + hexadecenoate → PPi + AMP + Hexadecenoyl-CoA  (cytosol)

184. myristoyl-1-acylglycerol-3-phosphate O-acyltransferase (rxn10212), EC 2.3.1.51
   Myristoyl-CoA + 1-tetradecanoyl-sn-glycerol 3-phosphate → CoA + 1,2-ditetradecanoyl-sn-glycerol 3-phosphate  (cytosol)

185. fatty-acid-CoA ligase (octadecenoate transport via vectoral Co-A coupling) (rxn08455), EC 6.2.1.3
   ATP + CoA + H+ + octadecenoate → PPi + AMP + Octadecenoyl-CoA  (cytosol)

186. Lysophospholipase L1 (2-acylglycerophosphotidate, n-C14:1) (periplasm) (rxn08798), EC 3.1.1.5
   H2O + 1-tetradec-7-enoyl-sn-glycerol 3-phosphate → H+ + Glycerol-3-phosphate + tetradecenoate  (cytosol)

187. fatty-acid-CoA ligase (tetradecenoate transport via vectoral Co-A coupling) (rxn08451), EC 6.2.1.3
   ATP + CoA + H+ + tetradecenoate → PPi + AMP + Tetradecenoyl-CoA  (cytosol)

188. 1-tetradecanoyl-sn-glycerol 3-phosphate O-acyltransferase (n-C12:0) (rxn08083), EC 2.3.1.51
   Dodecanoyl-ACP + 1-dodecanoyl-sn-glycerol 3-phosphate → ACP + 1,2-didodecanoyl-sn-glycerol 3-phosphate  (cytosol)

189. Lysophospholipase L1 (2-acylglycerophosphotidate, n-C12:0) (periplasm) (rxn08796), EC 3.1.1.5
   H2O + 1-dodecanoyl-sn-glycerol 3-phosphate → H+ + Glycerol-3-phosphate + ddca  (cytosol)

190. fatty-acid-CoA ligase (dodecanoate transport via vectoral Co-A coupling) (rxn08449), EC 6.2.1.3
   ATP + CoA + H+ + ddca → PPi + AMP + Lauroyl-CoA  (cytosol)

191. Glycerone phosphate phosphohydrolase (alkaline optimum) (rxn00743), EC 3.1.3.1
   H2O + Glycerone-phosphate → Phosphate + H+ + Glycerone  (cytosol)

192. Dethiobiotin:sulfur sulfurtransferase (rxn00796), EC 2.8.1.6
   2 S + Dethiobiotin → BIOT + H2S  (cytosol)

193. Biotin:apo-[acetyl-CoA:carbondioxide ligase (ADP-forming)] ligase (rxn06726), EC 6.3.4.15
   ATP + H+ + BIOT + Apo-[acetyl-CoA carboxylase] → PPi + AMP + Holo-[acetyl-CoA carboxylase]  (cytosol)

194. sn-Glycero-3-phospho-1-inositol glycerophosphohydrolase (rxn00889), EC 3.1.4.44, 3.1.4.46
   H2O + sn-glycero-3-Phospho-1-inositol → Glycerol-3-phosphate + L-Inositol  (cytosol)

195. Phenol sulfate sulfohydrolase (rxn00925), EC 3.1.6.1
   H2O + Arylsulfate → Sulfate + H+ + Phenol  (cytosol)

196. S-(5-deoxy-D-ribos-5-yl)-L-homocysteine homocysteine-lyase (rxn00955), EC 4.4.1.21
   H2O + S-Ribosylhomocysteine → D-Ribose + Homocysteine  (cytosol)

197. N-D-ribosylpurine ribohydrolase (rxn01683), EC 3.2.2.1
   H2O + Nebularine ⇌ D-Ribose + Purine  (cytosol)

198. Purine nucleoside:orthophosphate ribosyltransferase (rxn01684), EC 2.4.2.1
   Phosphate + H+ + Nebularine ⇌ Purine + Ribose 1-phosphate  (cytosol)

199. citrate hydro-lyase (rxn00973), EC 4.2.1.3
   Citrate ⇌ Isocitrate  (cytosol)

200. ATP:cellobiose 6-phosphotransferase (rxn01049), EC 2.7.1.85
   ATP + CELB → ADP + cellobiose 6-phoshate  (cytosol)

201. Lactose 6-phosphate galactohydrolase (rxn01228), EC 3.2.1.23
   H2O + Lactose-6-phosphate → Phosphate + H+ + LACT  (cytosol)

202. Lactose galactohydrolase (rxn00816), EC 3.2.1.108, 3.2.1.23
   H2O + LACT → D-Glucose + Galactose  (cytosol)

203. Amylomaltase (maltohexaose) (rxn08129), EC 2.4.1.25
   Maltose + Maltohexaose ⇌ D-Glucose + Maltoheptaose  (cytosol)

204. Glucokinase (rxn09502), EC 2.7.1.2
   ATP + D-Glucose → ADP + beta-D-Glucose 6-phosphate  (cytosol)

205. beta-glucosidase (methyl-alpha-D-glucoside) (rxn09978), EC 3.2.1.21
   H2O + alpha-Methyl-D-glucoside ⇌ D-Glucose + Methanol  (cytosol)

206. beta-glucosidase (rxn09979), EC 3.2.1.21
   H2O + beta-Methylglucoside ⇌ D-Glucose + Methanol  (cytosol)

207. Protein-L-glutamate-O4-methyl-ester acylhydrolase (rxn06196), EC 3.1.1.61
   H2O + Protein glutamate methyl ester ⇌ H+ + Methanol + Protein glutamate  (cytosol)

208. S-Adenosyl-L-methionine:protein-L-glutamate O-methyltransferase (rxn06195), EC 2.1.1.80
   S-Adenosyl-L-methionine + Protein glutamate → S-Adenosyl-homocysteine + Protein glutamate methyl ester  (cytosol)

209. aldose-1-epimerase (rxn08582), EC 5.1.3.3
   beta D-Galactose ⇌ Galactose  (cytosol)

210. butanoate:NAD+ delta2-oxidoreductase (rxn01237), EC 1.3.1.31
   NADH + H+ + 2-Butenoate → NAD + Butyrate  (cytosol)

211. 3-Hydroxy-2-methylpropanoate:NAD+ oxidoreductase (rxn01480), EC 1.1.1.31, 1.1.1.35
   NADH + H+ + 3-Oxo-2-methylpropanoate → NAD + 3-Hydroxyisobutyrate  (cytosol)

212. Pyrimidine-5'-nucleotide phosphoribo(deoxyribo)hydrolase (rxn01562), EC 3.2.2.10
   H2O + Pyrimidine 5'-nucleotide → 3 H+ + ribose-5-phosphate + Pyrimidine  (cytosol)

213. ATP:streptomycin 3''-adenylyltransferase (rxn01594), EC 2.7.7.47
   ATP + Streptomycin → PPi + 3''-Adenylylstreptomycin  (cytosol)

214. Shikimate:NADP+ 5-oxidoreductase (rxn01741), EC 1.1.1.25
   NADPH + H+ + 5-Dehydroshikimate → NADP + Shikimate  (cytosol)

215. Allantoin amidohydrolase (rxn01748), EC 3.5.2.5
   H2O + Allantoin → H+ + Allantoate  (cytosol)

216. allantoate amidohydrolase (rxn08114), EC 3.5.3.9
   2 H2O + 2 H+ + Allantoate → CO2 + 2 NH3 + Ureidoglycolate  (cytosol)

217. 2-Acyl-sn-glycero-3-phosphocholine acylhydrolase (rxn01982), EC 3.1.1.5
   H2O + 3-Lysolecithin → Carboxylic acid + H+ + Glycerophosphocholine  (cytosol)

218. 2-Propyn-1-al:NAD+ oxidoreductase (rxn02106), EC 1.2.1.3
   H2O + NAD + 2-Propyn-1-al → NADH + 2 H+ + Propynoate  (cytosol)

219. dTDPglucose 4-epimerase (rxn02138), EC 5.1.3.2
   dTDPglucose ⇌ dTDP-galactose  (cytosol)

220. 2-Acetolactate methylmutase (rxn02187), EC 5.4.99.3, 1.1.1.86
   2-Oxo-3-hydroxyisovalerate → ALCTT  (cytosol)

221. (2R,3S)-2,3-dimethylmalate hydro-lyase (dimethylmaleate-forming) (rxn02203), EC 4.2.1.85
   (2R,3S)-2,3-Dimethylmalate ⇌ H2O + Dimethylmaleic acid  (cytosol)

222. Galactosylglycerol galactohydrolase (rxn02581), EC 3.2.1.23
   H2O + Galactosylglycerol → Glycerol + Galactose  (cytosol)

223. (S,S)-Butane-2,3-diol:NAD+ oxidoreductase (rxn02632), EC 1.1.1.76
   NAD + (S,S)-2,3-Butanediol ⇌ NADH + H+ + (S)-Acetoin  (cytosol)

224. Digalactosylceramide galactohydrolase (rxn02822), EC 3.2.1.22
   H2O + Digalactosylceramide → Galactose + Cerebroside  (cytosol)

225. N-Acetylmuramoyl-Ala amidohydrolase (rxn02875), EC 3.5.1.28
   H2O + N-Acetylmuramoyl-Ala ⇌ L-Alanine + N-Acetyl-D-muramoate  (cytosol)

226. N-Acetylmuramoyl-Ala amidohydrolase (rxn14346), EC 3.5.1.28
   H2O + N-Acetylmuramoyl-Ala ⇌ L-Alanine + N-Acetylmuramate  (cytosol)

227. Trihexosylceramide N-acetylhexosaminohydrolase (rxn02922), EC 3.2.1.52
   H2O + Globoside → N-Acetyl-D-chondrosamine + Trihexosylceramide  (cytosol)

228. 3-Phospho-D-erythronate hydro-lyase (rxn02936), EC 4.2.1.11
   3-Phospho-D-erythronate ⇌ H2O + Phosphoenol-4-deoxy-3-tetrulosonate  (cytosol)

229. (S)-4-Amino-5-oxopentanoate:NADP+ 5-oxidoreductase (rxn02990), EC 1.2.1.41
   NADP + Phosphate + L-Glutamate1-semialdehyde ⇌ NADPH + L-Glutamyl 1-phosphate  (cytosol)

230. 1-(1-Alkenyl)-sn-glycero-3-phosphocholine acylhydrolase (rxn03102), EC 3.1.1.5
   H2O + 1-Alkenylglycerophosphocholine → H+ + Glycerophosphocholine + Alkenate  (cytosol)

231. 3alpha,7alpha,12alpha-Trihydroxy-5beta-cholestanate:CoA ligase (rxn03145), EC 6.2.1.7
   ATP + CoA + H+ + 3alpha,7alpha,12alpha-Trihydroxy-5beta-cholestanate → PPi + AMP + 3alpha,7alpha,12alpha-Trihydroxy-5beta-cholestanoyl-CoA  (cytosol)

232. ATP:L-methione S-adenosyltransferase (rxn03264), EC 2.5.1.6
   H2O + ATP + Selenomethionine ⇌ Phosphate + PPi + Se-Adenosylselenomethionine  (cytosol)

233. dTDP-6-deoxy-L-mannose:NADP+ 4-oxidoreductase (rxn03269), EC 1.1.1.133
   NADPH + H+ + GDP-4-oxo-L-rhamnose → NADP + GDP-L-rhamnose  (cytosol)

234. rxn03282, EC 1.1.1.1
   NAD + 5beta-Cholestane-3alpha,7alpha,26-triol ⇌ NADH + H+ + 3alpha,7alpha-Dihydroxy-5beta-cholestan-26-al  (cytosol)

235. 3alpha,7alpha-Dihydroxy-5beta-cholestan-26-al:NAD+ oxidoreductase (rxn03106), EC 1.2.1.3
   H2O + NAD + 3alpha,7alpha-Dihydroxy-5beta-cholestan-26-al → NADH + 2 H+ + 3alpha,7alpha-Dihydroxy-5beta-cholestanate  (cytosol)

236. 3alpha,7alpha-Dihydroxy-5beta-cholestanate:CoA ligase (AMP-forming) (rxn03107), EC 6.2.1.7, 6.2.1.28
   ATP + CoA + H+ + 3alpha,7alpha-Dihydroxy-5beta-cholestanate → PPi + AMP + 3alpha,7alpha-Dihydroxy-5beta-cholestanoyl-CoA  (cytosol)

237. Se-Adenosylselenohomocysteine hydrolase (rxn03378), EC 3.3.1.1
   H2O + Se-Adenosylselenohomocysteine ⇌ Adenosine + Selenohomocysteine  (cytosol)

238. Undecaprenyl-diphospho-N-acetylmuramoyl-(N-acetylglucosamine)- (rxn03409), EC 6.3.1.2
   ATP + NH3 + Undecaprenyl-diphospho-N-acetylmuramoyl--N-acetylglucosamine-L-ala-D-glu-meso-2-6-diaminopimeloyl-D-ala-D-ala → ADP + Phosphate + H+ + Undecaprenyl-diphospho-N-acetylmuramoyl-(N-acetylglucosamine)-L-alanyl-D-glutaminyl-meso-2,6-diaminopimeloyl-D-alanyl-D-alanine  (cytosol)

239. Gal-beta1->3GalNAc-beta1->4Gal-beta1->4Glc-beta1->1'Cer (rxn03462), EC 3.2.1.23
   H2O + GA1 → Galactose + GA2  (cytosol)

240. beta-D-Galactosyl-1,4-beta-D-glucosylceramide (rxn02495), EC 3.2.1.52
   H2O + GA2 → N-Acetyl-D-chondrosamine + LacCer  (cytosol)

241. Acylneuraminyl hydrolase (rxn03465), EC 3.2.1.18
   H2O + GQ1 → Neu5Ac + GT1b  (cytosol)

242. rxn03467, EC 3.2.1.18
   H2O + GT1b → Neu5Ac + GD1b  (cytosol)

243. Mercaptoethanol:cyanide sulfurtransferase (rxn03524), EC 2.8.1.2
   HCN + Thioglycol ⇌ H+ + Ethanol + Thiocyanate  (cytosol)

244. rxn03548, EC 1.1.1.1
   trans-3-Chloro-2-propene-1-ol → 2 H+ + 3-Chloroallyl aldehyde  (cytosol)

245. ADPglucose:sn-glycerol-3-phosphate 2-beta-D-glucosyltransferase (rxn03553), EC 1.2.1.3
   H2O + 3-Chloroallyl aldehyde → 3 H+ + cis-3-Chloroacrylic acid  (cytosol)

246. rxn03549, EC 1.1.1.1
   cis-3-Chloro-2-propene-1-ol → 2 H+ + 3-Chloroallyl aldehyde  (cytosol)

247. beta-D-Galactopyranosyl-(13)-N-acetyl-D-hexosamine:phosphate (rxn03634), EC 2.4.1.211
   Phosphate + H+ + Lacto-N-biose ⇌ N-Acetyl-D-glucosamine + D-Galactose 1-phosphate  (cytosol)

248. trans-hexaprenyltranstransferase (rxn03891), EC 2.5.1.30
   Isopentenyldiphosphate + all-trans-Hexaprenyl diphosphate → PPi + all-trans-Heptaprenyl diphosphate  (cytosol)

249. UDPMurAc(oyl-L-Ala-D-gamma-Glu-L-Lys-D-Ala-D-Ala):undecaprenyl- (rxn03902), EC 2.7.8.13
   Undecaprenylphosphate + UDP-N-acetylmuramoyl-L-alanyl-D-glutamyl-L-lysyl-D-alanyl-D-alanine ⇌ UMP + N-acetylmuramoyl-L-alanyl-D-glutamyl-L-lysyl-D-alanyl-D-alanine-diphosphoundecaprenol  (cytosol)

250. UDP-N-acetylglucosamine-N-acetylmuramyl-(pentapeptide)pyrophosphoryl-undecaprenol N-acetylglucosamine transferase (rxn03405), EC 2.4.1.227
   UDP-N-acetylglucosamine + N-acetylmuramoyl-L-alanyl-D-glutamyl-L-lysyl-D-alanyl-D-alanine-diphosphoundecaprenol ⇌ UDP + Undecaprenyl-diphospho-N-acetylmuramoyl-(N-acetylglucosamine)-L-alanyl-D-glutamyl-L-lysyl-D-alanyl-D-alanine  (cytosol)

251. Undecaprenyl-diphospho-N-acetylmuramoyl-(N-acetylglucosamine)- (rxn03406), EC 6.3.1.2
   ATP + NH3 + Undecaprenyl-diphospho-N-acetylmuramoyl-(N-acetylglucosamine)-L-alanyl-D-glutamyl-L-lysyl-D-alanyl-D-alanine → ADP + Phosphate + H+ + Undecaprenyl-diphospho-N-acetylmuramoyl-(N-acetylglucosamine)-L-alanyl-D-glutaminyl-L-lysyl-D-alanyl-D-alanine  (cytosol)

252. rxn04866, EC 1.1.1.271
   NADPH + H+ + GDP-4-keto-6-L-deoxygalactose → NADP + GDP-L-fucose  (cytosol)

253. L-iditol:NAD+ 2-oxidoreductase (rxn04943), EC 1.1.1.14
   NADH + H+ + L-Sorbose → NAD + L-Iditol  (cytosol)

254. di-trans,poly-cis-decaprenyl-diphosphate:isopentenyl-diphosphate (rxn05030), EC 2.5.1.31
   Isopentenyldiphosphate + all trans Decaprenyl diphosphate → PPi + Bactoprenyl diphosphate  (cytosol)

255. murein polymerizing transglycosylase 2 (three linked units) (rxn08958)
   Undecaprenyl-diphospho-N-acetylmuramoyl--N-acetylglucosamine-L-ala-D-glu-meso-2-6-diaminopimeloyl-D-ala-D-ala + two linked disacharide pentapeptide murein units (uncrosslinked, middle of chain) ⇌ Bactoprenyl diphosphate + three linked disacharide pentapeptide murein units (uncrosslinked, middle of chain)  (cytosol)

256. murein crosslinking transpeptidase 1A:(A2pm->D-ala) (periplasm) (rxn08889)
   three linked disacharide pentapeptide murein units (uncrosslinked, middle of chain) ⇌ 2 D-Alanine + three disacharide linked murein units (pentapeptide crosslinked tetrapeptide (A2pm->D-ala) tetrapeptide corsslinked tetrapeptide (A2pm->D-ala)) (middle of chain)  (cytosol)

257. murein D,D-carboxypeptidase (murein5px4p) (periplasm) (rxn08890), EC 3.4.16.4
   H2O + two disacharide linked murein units, pentapeptide crosslinked tetrapeptide (A2pm->D-ala) (middle of chain) ⇌ D-Alanine + two disacharide linked murein units, tetrapeptide corsslinked tetrapeptide (A2pm->D-ala) (middle of chain)  (cytosol)

258. murein D,D-carboxypeptidase (murein5px4px4p) (periplasm) (rxn08891), EC 3.4.16.4
   H2O + three disacharide linked murein units (pentapeptide crosslinked tetrapeptide (A2pm->D-ala) tetrapeptide corsslinked tetrapeptide (A2pm->D-ala)) (middle of chain) ⇌ D-Alanine + three disacharide linked murein units (tetrapeptide crosslinked tetrapeptide (A2pm->D-ala) & tetrapeptide corsslinked tetrapeptide (A2pm->D-ala)) (middle of chain)  (cytosol)

259. murein D,D-carboxypeptidase (murein5p5p) (periplasm) (rxn08892), EC 3.4.16.4
   H2O + two linked disacharide pentapeptide murein units (uncrosslinked, middle of chain) ⇌ D-Alanine + two linked disacharide pentapeptide and tetrapeptide murein units (uncrosslinked, middle of chain)  (cytosol)

260. murein D,D-carboxypeptidase (murein5p4p) (periplasm) (rxn08893), EC 3.4.16.4
   H2O + two linked disacharide pentapeptide and tetrapeptide murein units (uncrosslinked, middle of chain) ⇌ D-Alanine + two linked disacharide tetrapeptide murein units (uncrosslinked, middle of chain)  (cytosol)

261. murein D,D-carboxypeptidase (murein5p3p) (periplasm) (rxn08894), EC 3.4.16.4
   H2O + two linked disacharide pentapeptide and tripeptide murein units (uncrosslinked, middle of chain) ⇌ D-Alanine + two linked disacharide tetrapeptide and tripeptide murein units (uncrosslinked, middle of chain)  (cytosol)

262. murein L,D-carboxypeptidase (murein4p4p) (periplasm) (rxn08927), EC 3.4.17.13
   H2O + two linked disacharide tetrapeptide murein units (uncrosslinked, middle of chain) ⇌ D-Alanine + two linked disacharide tetrapeptide and tripeptide murein units (uncrosslinked, middle of chain)  (cytosol)

263. murein L,D-carboxypeptidase (murein4p3p) (periplasm) (rxn08929), EC 3.4.17.13
   H2O + two linked disacharide tetrapeptide and tripeptide murein units (uncrosslinked, middle of chain) ⇌ D-Alanine + two linked disacharide tripeptide murein units (uncrosslinked, middle of chain)  (cytosol)

264. D-alanine-poly(phosphoribitol) ligase (rxn10191), EC 6.1.1.13
   45 ATP + 45 D-Alanine + Prenol-45n teichoic acid → 45 PPi + 45 AMP + Prenol-45n teichoic acid-alanine substituted  (cytosol)

265. murein D,D-endopeptidase (murein5px4p) (periplasm) (rxn08897)
   H2O + two disacharide linked murein units, pentapeptide crosslinked tetrapeptide (A2pm->D-ala) (middle of chain) ⇌ two linked disacharide pentapeptide and tetrapeptide murein units (uncrosslinked, middle of chain)  (cytosol)

266. 5'-ribonucleotide phosphohydrolase (rxn05050), EC 3.1.3.5
   H2O + 5'-Ribonucleotide → Phosphate + H+ + Ribonucleoside  (cytosol)

267. D-glucitol:NADP+ oxidoreductase (rxn05085), EC 1.1.1.289
   NADPH + H+ + L-Sorbose → NADP + Sorbitol  (cytosol)

268. S-prenyl-L-cysteine:oxygen oxidoreductase (rxn05089), EC 1.8.3.5
   H2O + O2 + Prenyl-L-cysteine → H2O2 + L-Cysteine + Prenal  (cytosol)

269. FACOAL140(ISO) (rxn05247), EC 6.2.1.3
   ATP + CoA + H+ + fa1 → PPi + AMP + fa1coa  (cytosol)

270. FACOAL150(anteiso) (rxn05248), EC 6.2.1.3
   ATP + CoA + H+ + fa4 → PPi + AMP + fa4coa  (cytosol)

271. FACOAL150(ISO) (rxn05249), EC 6.2.1.3
   ATP + CoA + H+ + fa3 → PPi + AMP + fa3coa  (cytosol)

272. FACOAL160(ISO) (rxn05250), EC 6.2.1.3
   ATP + CoA + H+ + fa6 → PPi + AMP + fa6coa  (cytosol)

273. FACOAL170(anteiso) (rxn05251), EC 6.2.1.3
   ATP + CoA + H+ + fa12 → PPi + AMP + fa12coa  (cytosol)

274. FACOAL170(ISO) (rxn05252), EC 6.2.1.3
   ATP + CoA + H+ + fa11 → PPi + AMP + fa11coa  (cytosol)

275. Chloride:hydrogen-peroxide oxidoreductase (rxn05762), EC 1.11.1.10
   H2O2 + 2 Cl- + 2 RH ⇌ 2 H2O + 2 RCl  (cytosol)

276. chloride:hydrogen-peroxide oxidoreductase (rxn13963), EC 1.11.1.10
   H2O2 + Cl- + RH ⇌ 2 H2O + RCl  (cytosol)

277. Acyl-CoA hydrolase (rxn05824), EC 3.1.2.18, 3.1.2.19, 3.1.2.20
   H2O + Acyl-CoA → CoA + Carboxylic acid + H+  (cytosol)

278. Aldehyde:NAD+ oxidoreductase (rxn05853), EC 1.2.1.3
   H2O + NAD + RCHO → NADH + Carboxylic acid + 2 H+  (cytosol)

279. Acyl phosphate phosphohydrolase (rxn05854), EC 3.6.1.7
   H2O + Acyl phosphate → Phosphate + Carboxylic acid + 2 H+  (cytosol)

280. Secondary_alcohol:NAD+ oxidoreductase (rxn05872), EC 1.1.1.1
   NADH + H+ + Ketone → NAD + Secondary alcohol  (cytosol)

281. Orthophosphoric-monoester phosphohydrolase (alkaline optimum) (rxn05874), EC 3.1.3.1, 3.1.3.2
   H2O + Phosphate monoester → Phosphate + Alcohol + H+  (cytosol)

282. Dethiobiotin:sulfur sulfurtransferase (rxn05927), EC 2.8.1.6
   2 S-Adenosyl-L-methionine + S + Dethiobiotin → 2 L-Methionine + BIOT + 2 5'-Deoxyadenosine  (cytosol)

283. Formate acetyltransferase-glycine (rxn06768), EC 1.97.1.4
   S-Adenosyl-L-methionine + Dihydroflavodoxin + [Formate C-acetyltransferase]-glycine ⇌ L-Methionine + 5'-Deoxyadenosine + Flavodoxin semiquinone + [Formate C-acetyltransferase]-glycin-2-yl radical  (cytosol)

284. L-Histidinal:NAD+ oxidoreductase (rxn05934), EC 1.1.1.23
   2 NADH + H+ + L-Histidine → H2O + 2 NAD + L-Histidinal  (cytosol)

285. 2-Lysophosphatidylcholine acylhydrolase (rxn05962), EC 3.1.1.5
   2 H2O + Lecithin → 2 Carboxylic acid + 2 H+ + Glycerophosphocholine  (cytosol)

286. (S)-2-Hydroxy-acid:oxygen 2-oxidoreductase (rxn05979), EC 1.1.3.15
   O2 + (S)-2-Hydroxyacid → H2O2 + 2-Oxo acid  (cytosol)

287. rxn05778, EC 1.4.1.1, 1.4.1.2, 1.4.1.3, 1.4.1.4, 1.4.1.5, 1.4.1.7, 1.4.1.8, 1.4.1.9, 1.4.1.10, 1.4.1.12, 1.4.1.15, 1.4.1.19, 1.4.1.20
   NADH + NH3 + 2-Oxo acid → H2O + NAD + alpha-Amino acid  (cytosol)

288. rxn05779, EC 1.4.1.1, 1.4.1.2, 1.4.1.3, 1.4.1.4, 1.4.1.5, 1.4.1.7, 1.4.1.8, 1.4.1.9, 1.4.1.10, 1.4.1.12, 1.4.1.15, 1.4.1.19, 1.4.1.20
   NADPH + NH3 + 2-Oxo acid → H2O + NADP + alpha-Amino acid  (cytosol)

289. L-Ornithine:2-oxo-acid aminotransferase (rxn05981), EC 2.6.1.13
   Ornithine + 2-Oxo acid ⇌ H+ + L-Glutamate5-semialdehyde + L-Amino acid  (cytosol)

290. glutamate-5-semialdehyde dehydrogenase (rxn09412), EC 1.2.1.41
   NADH + L-Glutamyl 5-phosphate ⇌ NAD + Phosphate + L-Glutamate5-semialdehyde  (cytosol)

291. triacylglycerol acylhydrolase (rxn05990), EC 3.1.1.3, 3.1.1.34, 3.1.1.79
   H2O + Triglyceride → Carboxylic acid + H+ + 1,2-Diacyl-sn-glycerol  (cytosol)

292. 1,2-Diacyl-sn-glycerol acylhydrolase (rxn06218), EC 3.1.1.3
   H2O + 1,2-Diacyl-sn-glycerol → Carboxylic acid + H+ + 2-Glyceride  (cytosol)

293. acyl-[acyl-carrier-protein]:NAD+ oxidoreductase (rxn05994), EC 1.3.1.9
   NADH + H+ + trans-2,3-Dehydroacyl-[acyl-carrier protein] → NAD + Acyl-[acyl-carrier protein]  (cytosol)

294. NADH:ubiquinone oxidoreductase (rxn06108), EC 1.6.5.3
   NADH + H+ + Q → NAD + QH2  (cytosol)

295. 1-Haloalkane halidohydrolase (rxn06155), EC 3.8.1.5
   H2O + 1-Haloalkane ⇌ H+ + 1-Alcohol + Halide  (cytosol)

296. Protein-tyrosine-phosphate phosphohydrolase (rxn06182), EC 3.1.3.48
   H2O + Protein tyrosine phosphate → Phosphate + H+ + Protein tyrosine  (cytosol)

297. rxn06285, EC 2.1.1.72
   S-Adenosyl-L-methionine + DNA adenine → S-Adenosyl-homocysteine + H+ + DNA 6-methylaminopurine  (cytosol)

298. S-Adenosyl-L-methionine:DNA-cytosine N-methyltransferase (rxn06293), EC 2.1.1.113
   S-Adenosyl-L-methionine + DNA cytosine → S-Adenosyl-homocysteine + H+ + DNA N4-methylcytosine  (cytosol)

299. tRNA-uridine uracilmutase (rxn06298), EC 5.4.99.12
   tRNA uridine → tRNA pseudouridine  (cytosol)

300. alpha-L-fucoside fucohydrolase (rxn06328), EC 3.2.1.51
   H2O + alpha-L-Fucoside → Alcohol + L-Fucose  (cytosol)

301. S-Adenosyl-L-methionine:unsaturated-phospholipid methyltransferase (rxn06373), EC 2.1.1.79
   S-Adenosyl-L-methionine + Phospholipid olefinic fatty acid → S-Adenosyl-homocysteine + H+ + Phospholipid cyclopropane fatty acid  (cytosol)

302. ADP-D-ribosyl-[dinitrogen reductase] ADPribosylhydrolase (rxn06381), EC 3.2.2.24
   H2O + ADP-D-ribosyl-[dinitrogen reductase] ⇌ ADP-D-ribose + [Dinitrogen reductase]  (cytosol)

303. rxn06394, EC 3.2.1.18
   H2O + GM3 → Neu5Ac + LacCer  (cytosol)

304. tRNA-guanine:queuine tRNA-ribosyltransferase (rxn06485), EC 2.4.2.29
   Base Q + tRNA guanine → H+ + Guanine + tRNA queuine  (cytosol)

305. S-(2-Hydroxyacyl)glutathione hydrolase (rxn06584), EC 3.1.2.6
   H2O + S-(2-Hydroxyacyl)glutathione → GSH + 2-Hydroxy carboxylate  (cytosol)

306. arsenate reductase (rxn08171), EC 1.20.4.1
   2 GSH + 2 H+ + Arsenate ⇌ H2O + Oxidized glutathione + Arsenite  (cytosol)

307. Aminoacyl-tRNA aminoacylhydrolase (rxn06624), EC 3.1.1.29
   H2O + N-Substituted aminoacyl-tRNA → H+ + tRNA + N-Substituted amino acid  (cytosol)

308. Digalactosyl-diacylglycerol galactohydrolase (rxn06701), EC 3.2.1.22
   H2O + DGDG → Galactose + MGDG  (cytosol)